PHAs Metabolism in an organism or community that the file does not name
Subsystem of P1_B11 (Mvgnu/glyclact), a genome-scale metabolic model of an organism or community that the file does not name. It holds 31 reactions and 1 gene.
The model file names no subsystems; reactions are grouped by the subsystem or pathway that their identifiers have in BiGG, VMH, KEGG or MetaCyc, so a group may be only a fragment of its pathway.

1. 3 hydroxyacyl Coa dehydratase   3R  3 hydroxynonanoyl CoA
   3 Hydroxynonanoyl CoA <-> H2O + Nona 2 enoyl CoA  (cytosol)
   Genes: MHIAMECG_03091

2. 3 hydroxyacyl Coa dehydratase   3R  3 hydroxyphenyldecanoyl CoA
   3 Hydroxyphenyldecanoyl CoA <-> H2O + Phenyl deca 2 enoyl CoA  (cytosol)
   Genes: MHIAMECG_03091

3. 3 hydroxyacyl Coa dehydratase   3R  3 hydroxyphenylnonanoyl CoA
   3 Hydroxyphenylnonanoyl CoA <-> H2O + Phenyl nona 2 enoyl CoA  (cytosol)
   Genes: MHIAMECG_03091

4. 3 hydroxyacyl Coa dehydratase   3R  3 hydroxyphenyloctanoyl CoA
   3 Hydroxyphenyloctanoyl CoA <-> H2O + Phenyl octa 2 enoyl CoA  (cytosol)
   Genes: MHIAMECG_03091

5. 3 hydroxyacyl Coa dehydratase   3R  3 hydroxyphenylheptanoyl CoA
   3 Hydroxyphenylheptanoyl CoA <-> H2O + Phenyl hepta 2 enoyl CoA  (cytosol)
   Genes: MHIAMECG_03091

6. 3 hydroxyacyl Coa dehydratase   3R  3 hydroxyphenylhexanoyl CoA
   3 Hydroxyphenylhexanoyl CoA <-> H2O + Phenyl hexa 2 enoyl CoA  (cytosol)
   Genes: MHIAMECG_03091

7. 3 hydroxyacyl Coa dehydratase   3R  3 hydroxyphenylpentanoyl CoA
   3 Hydroxyphenylpentanoyl CoA <-> H2O + Phenyl pent 2 enoyl CoA  (cytosol)
   Genes: MHIAMECG_03091

8. 3 hydroxyacyl Coa dehydratase   3R  3 hydroxyphenylbutanoyl CoA
   3 Hydroxyphenylbutanoyl CoA <-> H2O + 4 Phenyl but 2 enoyl CoA  (cytosol)
   Genes: MHIAMECG_03091

9. 3 hydroxyacyl Coa dehydratase   3R  3 hydroxy 6 acetylthiohexanoyl CoA
   3 Hydroxy 6 acetylthiohexanoyl CoA <-> 6 acetylthiohex 2 enoyl CoA + H2O  (cytosol)
   Genes: MHIAMECG_03091

10. 3 hydroxyacyl Coa dehydratase   3R  3 hydroxy 4 acetylthiobutanoyl CoA
   3 Hydroxy 4 acetylthiobutanyl CoA <-> 4 acetylthiobut 2 enoyl CoA + H2O  (cytosol)
   Genes: MHIAMECG_03091

11. 3 hydroxyacyl Coa dehydratase   3R  3 hydroxy  7Z  tetradecenyl CoA
   (R)-3-hydroxy-cis-myristol-7-eoyl-CoA <-> H2O + Trans cis tetradeca 2 7 dienoyl CoA  (cytosol)
   Genes: MHIAMECG_03091

12. 3 hydroxyacyl Coa dehydratase   3R  3 hydroxy  5Z  dodedecenyl CoA
   (R)-Hydroxydodecanoyl-5-en-CoA <-> Trans cis dodedeca 2 5 dienoyl CoA + H2O  (cytosol)
   Genes: MHIAMECG_03091

13. 3 hydroxyacyl Coa dehydratase   3R  3 hydroxy 5Z 8Z  tetradecedienyl CoA
   3 hydroxy 5Z 8Z tetradecedienyl CoA <-> H2O + Trans cis cis tetradec 2 5 8 trienoyl CoA  (cytosol)
   Genes: MHIAMECG_03091

14. 3 hydroxyacyl Coa dehydratase   R  3 hydroxy  6Z  dodedecenyl CoA
   3 hydroxy 6Z dodedecenyl CoA <-> Trans cis dodedec 2 6 dienoyl CoA + H2O  (cytosol)
   Genes: MHIAMECG_03091

15. 3 hydroxyacyl Coa dehydratase   R  3 hydroxy  4Z  decenyl CoA
   3 Hydroxy 4Z decenoyl CoA <-> 2 trans 4 cis decadienoyl CoA + H2O  (cytosol)
   Genes: MHIAMECG_03091

16. 3 hydroxyacyl Coa dehydratase   3R  3 hydroxydodecanoyl CoA
   (R)-3-Hydroxydodecanoyl-CoA <-> Trans-Dodec-2-enoyl-CoA + H2O  (cytosol)
   Genes: MHIAMECG_03091

17. 3 hydroxyacyl Coa dehydratase   3R  3 hydroxyhexadecanoyl CoA
   3 Hydroxyhexadecanoyl CoA <-> H2O + Trans-Hexadec-2-enoyl-CoA  (cytosol)
   Genes: MHIAMECG_03091

18. 3 hydroxyacyl Coa dehydratase   3R  3 hydroxypentanoyl CoA
   3 Hydroxpypentoyl CoA <-> H2O + Pent-2-enoyl-CoA  (cytosol)
   Genes: MHIAMECG_03091

19. 3 hydroxyacyl Coa dehydratase   3R  3 hydroxyheptanoyl CoA
   3 Hydroxyheptanoyl CoA <-> H2O + Hep 2 enoyl CoA  (cytosol)
   Genes: MHIAMECG_03091

20. R hydroxy acyl CoA thioesterase  C141
   (R)-3-hydroxy-cis-myristol-7-eoyl-CoA + H2O -> 3 hydroxy cis myristol 7 en + CoA + H+  (cytosol)

21. R hydroxy acyl CoA thioesterase  C50
   3 Hydroxpypentoyl CoA + H2O -> 3 Hydroxypentanoic acid + CoA + H+  (cytosol)

22. 3R  3 Hydroxyacyl CoANADP oxidoreductase, EC 1.1.1.36
   3-Oxodecanoyl-CoA + H+ + NADPH <-> (R)-Hydroxydecanoyl-CoA + NADP+  (cytosol)
   MetaNetX MNXR104020

23. 3 hydroxyacyl Coa dehydratase   3R  3 hydroxydecanoyl CoA
   (R)-Hydroxydecanoyl-CoA <-> Trans-Dec-2-enoyl-CoA + H2O  (cytosol)
   Genes: MHIAMECG_03091

24. 3R  3 Hydroxyacyl CoANADP oxidoreductase, EC 1.1.1.36
   3-Oxotetradecanoyl-CoA + H+ + NADPH <-> (R)-3-hydroxytetradecanoyl-coa + NADP+  (cytosol)
   MetaNetX MNXR104022

25. 3 hydroxyacyl Coa dehydratase   3R  3 hydroxytetradecanoyl CoA
   (R)-3-hydroxytetradecanoyl-coa <-> H2O + Trans-Tetradec-2-enoyl-CoA  (cytosol)
   Genes: MHIAMECG_03091

26. R  Hydroxyacyl CoANADP oxidoreductase
   3 oxo 5Z tetradecenyl CoA + H+ + NADPH <-> 3 hydroxy 5Z tetradecenyl CoA + NADP+  (cytosol)

27. 3 hydroxyacyl Coa dehydratase   3R  3 hydroxy  5Z  tetradecenyl CoA
   3 hydroxy 5Z tetradecenyl CoA <-> H2O + Trans cis tetradeca 2 5 dienoyl CoA  (cytosol)
   Genes: MHIAMECG_03091

28. 3R  3 Hydroxyacyl CoANADP oxidoreductase, EC 1.1.1.36
   3-Oxohexanoyl-CoA + H+ + NADPH <-> (R)-Hydroxyhexanoyl-CoA + NADP+  (cytosol)
   MetaNetX MNXR104023

29. 3 hydroxyacyl Coa dehydratase   3R  3 hydroxyhexanoyl CoA
   (R)-Hydroxyhexanoyl-CoA <-> H2O + Trans-Hex-2-enoyl-CoA  (cytosol)
   Genes: MHIAMECG_03091

30. 3R  3 Hydroxyacyl CoANADP oxidoreductase, EC 1.1.1.36
   3-Oxooctanoyl-CoA + H+ + NADPH <-> (R)-Hydroxyoctanoyl-CoA + NADP+  (cytosol)
   MetaNetX MNXR104024

31. 3 hydroxyacyl Coa dehydratase   3R  3 hydroxyoctanoyl CoA
   (R)-Hydroxyoctanoyl-CoA <-> H2O + Trans-Oct-2-enoyl-CoA  (cytosol)
   Genes: MHIAMECG_03091